# Biotin metabolism - Acinetobacter baumannii TYTH-1
KEGG pathway abh00780
Organism: Acinetobacter baumannii TYTH-1 (Prokaryotes > Bacteria > other Gammaproteobacteria > Acinetobacter)
Genes are placed on KEGG's reference pathway by orthology. The organism may not use every step.
Class: Metabolism > Metabolism of cofactors and vitamins

Pimeloyl-ACP biosynthesis, BioC-BioH pathway, malonyl-ACP => pimeloyl-ACP (module M00572, complete in this genome):
Step 1: Malonyl-[acyl-carrier protein] => Malonyl-[acp] methyl ester. S-Adenosyl-L-methionine + Malonyl-[acyl-carrier protein] <=> S-Adenosyl-L-homocysteine + Malonyl-[acp] methyl ester (R09543, EC 2.1.1.197). Catalysed by malonyl-CoA O-methyltransferase: M3Q_1012.
Step 2: Malonyl-[acp] methyl ester => 3-Ketoglutaryl-[acp] methyl ester. Malonyl-[acp] methyl ester + Malonyl-[acyl-carrier protein] <=> 3-Ketoglutaryl-[acp] methyl ester + CO2 + Acyl-carrier protein (R10115, EC 2.3.1.179, 2.3.1.41). Catalysed by 3-oxoacyl-[acyl-carrier-protein] synthase I: M3Q_1059, M3Q_318, M3Q_775; 3-oxoacyl-[acyl-carrier-protein] synthase II: M3Q_778.
Step 3: 3-Ketoglutaryl-[acp] methyl ester => 3-Hydroxyglutaryl-[acp] methyl ester. 3-Ketoglutaryl-[acp] methyl ester + NADPH + H+ <=> 3-Hydroxyglutaryl-[acp] methyl ester + NADP+ (R10116, EC 1.1.1.100). Catalysed by 3-oxoacyl-[acyl-carrier protein] reductase: M3Q_1022, M3Q_1805, M3Q_2318, M3Q_2504, M3Q_777.
Step 4: 3-Hydroxyglutaryl-[acp] methyl ester => Enoylglutaryl-[acp] methyl ester. 3-Hydroxyglutaryl-[acp] methyl ester <=> Enoylglutaryl-[acp] methyl ester + H2O (R10117, EC 4.2.1.59). Catalysed by 3-hydroxyacyl-[acyl-carrier-protein] dehydratase: M3Q_2435.
Step 5: Enoylglutaryl-[acp] methyl ester => Glutaryl-[acp] methyl ester. Enoylglutaryl-[acp] methyl ester + NADPH + H+ <=> Glutaryl-[acp] methyl ester + NADP+ (R10118, EC 1.3.1.10). Catalysed by enoyl-[acyl-carrier protein] reductase I: M3Q_787.
Step 6: Glutaryl-[acp] methyl ester => 3-Ketopimeloyl-[acp] methyl ester. Glutaryl-[acp] methyl ester + Malonyl-[acyl-carrier protein] <=> 3-Ketopimeloyl-[acp] methyl ester + CO2 + Acyl-carrier protein (R10119, EC 2.3.1.179, 2.3.1.41). Catalysed by 3-oxoacyl-[acyl-carrier-protein] synthase I: M3Q_1059, M3Q_318, M3Q_775; 3-oxoacyl-[acyl-carrier-protein] synthase II: M3Q_778.
Step 7: 3-Ketopimeloyl-[acp] methyl ester => 3-Hydroxypimeloyl-[acp] methyl ester. 3-Ketopimeloyl-[acp] methyl ester + NADPH + H+ <=> 3-Hydroxypimeloyl-[acp] methyl ester + NADP+ (R10120, EC 1.1.1.100). Catalysed by 3-oxoacyl-[acyl-carrier protein] reductase: M3Q_1022, M3Q_1805, M3Q_2318, M3Q_2504, M3Q_777.
Step 8: 3-Hydroxypimeloyl-[acp] methyl ester => Enoylpimeloyl-[acp] methyl ester. 3-Hydroxypimeloyl-[acp] methyl ester <=> Enoylpimeloyl-[acp] methyl ester + H2O (R10121, EC 4.2.1.59). Catalysed by 3-hydroxyacyl-[acyl-carrier-protein] dehydratase: M3Q_2435.
Step 9: Enoylpimeloyl-[acp] methyl ester => Pimeloyl-[acyl-carrier protein] methyl ester. Enoylpimeloyl-[acp] methyl ester + NADPH + H+ <=> Pimeloyl-[acyl-carrier protein] methyl ester + NADP+ (R10122, EC 1.3.1.10). Catalysed by enoyl-[acyl-carrier protein] reductase I: M3Q_787.
Step 10: Pimeloyl-[acyl-carrier protein] methyl ester => Pimeloyl-[acyl-carrier protein]. Pimeloyl-[acyl-carrier protein] methyl ester + H2O <=> Pimeloyl-[acyl-carrier protein] + Methanol (R09725, EC 3.1.1.85). Catalysed by pimeloyl-[acyl-carrier protein] methyl ester esterase: M3Q_1009.

Biotin biosynthesis, pimeloyl-ACP/CoA => biotin (module M00123, complete in this genome):
Step 1: Pimeloyl-[acyl-carrier protein] => 8-Amino-7-oxononanoate. Pimeloyl-[acyl-carrier protein] + L-Alanine <=> 8-Amino-7-oxononanoate + Acyl-carrier protein + CO2 (R10124, EC 2.3.1.47). Catalysed by 8-amino-7-oxononanoate synthase: M3Q_1011.
Step 2: New starting compound: Pimeloyl-CoA => 8-Amino-7-oxononanoate. Pimeloyl-CoA + L-Alanine <=> 8-Amino-7-oxononanoate + CoA + CO2 (R03210, EC 2.3.1.47). Catalysed by 8-amino-7-oxononanoate synthase: M3Q_1011.
Step 3: 8-Amino-7-oxononanoate => 7,8-Diaminononanoate. S-Adenosyl-L-methionine + 8-Amino-7-oxononanoate <=> S-Adenosyl-4-methylthio-2-oxobutanoate + 7,8-Diaminononanoate (R03231, EC 2.6.1.62). Catalysed by adenosylmethionine---8-amino-7-oxononanoate aminotransferase: M3Q_1010.
Step 4: 7,8-Diaminononanoate => Dethiobiotin. ATP + 7,8-Diaminononanoate + CO2 <=> ADP + Orthophosphate + Dethiobiotin (R03182, EC 6.3.3.3). Catalysed by dethiobiotin synthetase: M3Q_1013.
Step 5: Dethiobiotin => Biotin. Dethiobiotin + Sulfur donor + 2 S-Adenosyl-L-methionine + 2 e- + 2 H+ <=> Biotin + 2 L-Methionine + 2 5'-Deoxyadenosine (R01078, EC 2.8.1.6). Catalysed by biotin synthase: M3Q_1906.

Further reactions:
  8-Amino-7-(carboxyamino)nonanoate => Dethiobiotin. 8-Amino-7-(carboxyamino)nonanoate + ATP <=> Dethiobiotin + ADP + Orthophosphate (R12934, EC 6.3.3.3). Catalysed by dethiobiotin synthetase: M3Q_1013.
  Biotin => Biotinyl-5'-AMP. ATP + Biotin <=> Diphosphate + Biotinyl-5'-AMP (R01074, EC 6.3.4.15). Catalysed by BirA family transcriptional regulator, biotin operon repressor / biotin---[acetyl-CoA-carboxylase] ligase: M3Q_999.
  Biotinyl-5'-AMP => Holo-[carboxylase]. Biotinyl-5'-AMP + Apo-[carboxylase] <=> AMP + Holo-[carboxylase] (R05145, EC 6.3.4.15). Catalysed by BirA family transcriptional regulator, biotin operon repressor / biotin---[acetyl-CoA-carboxylase] ligase: M3Q_999.

Modules complete in this genome:
  Biotin biosynthesis, pimeloyl-ACP/CoA => biotin (M00123)
  Pimeloyl-ACP biosynthesis, BioC-BioH pathway, malonyl-ACP => pimeloyl-ACP (M00572)
